Organism: Saccharomyces cerevisiae
Category: Metabolite Pathway / Metabolic

Description:
The biosynthesis of cardiolipin (CL) begins in the endoplasmic reticulum. Glycerone phosphate interacts with an NADPH resulting in the release of NADP and glycerol 3-phosphate. Glycerol 3-phosphate reacts with glycerol-3-phosphate O-acyltransferase resulting in the release of 1-acyl-sn-glycerol 3-phosphate (lysophosphatidic acid or LysoPA). The resulting compound reacts with an acyl-CoA via lysophosphatidate acyltransferase, resulting in the release of a phosphatidic acid (PA or 1,2-diacyl-sn-glycerol 3-phosphate). Phosphatidic acid is transported to the mitochondrial outer membrane. Once in, it gets transported into the mitochondrial inner membrane. The phosphatidic acid reacts with cytidine triphosphate through a phosphatidate cytidyltransferase resulting in the release of a CDP-diacylglycerol (CDP-DG). The resulting compound reacts with a glycerol 3-phosphate through a CDP-diacylglycerol-glycerol-3-phosphate 3-phosphatidyltransferase resulting in the release of cytidine monophosphate and phosphatidylglycerophosphate (PGP). PGP reacts with phosphatidylglycerophosphatase GEP4 resulting in the release of phosphatidylglycerol (PG). PG reacts with a CDP-DG through a cardiolipin synthase resulting in the release of CL and cytidine monophosphate. Cardiolipin remodelling begins with the removal of an acyl chain to form 1-monolysocardiolipin (1-MLCL) via the lipase Cld1p. This is followed by the enzyme Taz1p transferring an acyl chain from a phospholipid (e.g. phosphatidylcholine) to reform cardiolipin.

Reactions and transport:
1. Hydrogen Ion + Glycerone phosphate + NADPH => NADP + Glycerol 3-phosphate
2. (2E)-Hexadecenoyl-CoA + Glycerol 3-phosphate => Coenzyme A + 1-palmitoylglycerol 3-phosphate; catalyst: Glycerol-3-phosphate O-acyltransferase (GPT2, SCT1)
3. Palmityl-CoA + 1-palmitoylglycerol 3-phosphate => Coenzyme A + PA(14:1(9Z)/14:1(9Z)); catalyst: oleoyl-CoA: lysophosphatidate acyltransferase (LOA1, ALE1, TGL4, SLC1, TGL5)
4. Transport: PA(14:1(9Z)/14:1(9Z)) [Mitochondrial Outer Membrane] => PA(14:1(9Z)/14:1(9Z)) [Inner Membrane]; transporter: Ups1/Mdm35p heterodimer (UPS1, MDM35)
5. Transport: PA(14:1(9Z)/14:1(9Z)) [Endoplasmic Reticulum] => PA(14:1(9Z)/14:1(9Z)) [Mitochondrial Outer Membrane]; transporter: ERMES COMPLEX (MMM1, MDM12, MDM10, MDM34)
6. Cytidine triphosphate + Hydrogen Ion + PA(14:1(9Z)/14:1(9Z)) => CDP-DG(14:1(9Z)/14:1(9Z)) + Pyrophosphate; catalyst: Phosphatidate cytidylyltransferase (CDS1, TAM41); EC 2.7.7.41
7. CDP-DG(14:1(9Z)/14:1(9Z)) + Glycerol 3-phosphate => Cytidine monophosphate + PGP(16:0/16:0) + Hydrogen Ion; catalyst: CDP-diacylglycerol--glycerol-3-phosphate 3-phosphatidyltransferase (PGS1); EC 2.7.8.5
8. Water + PGP(16:0/16:0) => PG(16:0/16:0) + Phosphate; catalyst: Phosphatidylglycerophosphatase GEP4, mitochondrial (GEP4); EC 3.1.3.27
9. PG(16:0/16:0) + CDP-DG(15:0/27:1(11Z)) => Cytidine monophosphate + Hydrogen Ion + CL(14:1(9Z)/14:1(9Z)/15:0/27:1(11Z)); catalyst: Cardiolipin synthase (CMP-forming) (CRD1); EC 2.7.8.41
10. CL(14:1(9Z)/14:1(9Z)/15:0/27:1(11Z)) => CL(14:1(9Z)/14:1(9Z)/15:0/27:1(11Z)) (the change is not specified)
11. CL(14:1(9Z)/14:1(9Z)/15:0/27:1(11Z)) => 1-MLCL(0:0/14:1(9Z)/14:1(9Z)/15:0); catalyst: lipase Cldp1 (CENPK1137D_3078)
12. 1-MLCL(0:0/14:1(9Z)/14:1(9Z)/15:0) => 2-MLCL(14:1(9Z)/14:1(9Z)/15:0/0:0)
13. 2-MLCL(14:1(9Z)/14:1(9Z)/15:0/0:0) => 2-MLCL(14:1(9Z)/14:1(9Z)/15:0/0:0) (the change is not specified)
14. 2-MLCL(14:1(9Z)/14:1(9Z)/15:0/0:0) => CL(14:1(9Z)/14:1(9Z)/15:0/27:1(11Z)); catalyst: transacylase Taz1p (CENPK1137D_1833)

Proteins:
Glycerol-3-phosphate O-acyltransferase 2 (GPT2, P36148); Glycerol-3-phosphate O-acyltransferase 1 (SCT1, P32784); acyl-CoA:lyso-phospholipid acyltransferase (ALE1, Q08548); Probable 1-acyl-sn-glycerol-3-phosphate acyltransferase (SLC1, P33333); Lipase 4 (TGL4, P36165); Lysophosphatidic acid:oleoyl-CoA acyltransferase 1 (LOA1, Q06508); Lipase 5 (TGL5, Q12043); CDP-diacylglycerol--glycerol-3-phosphate 3-phosphatidyltransferase (PGS1, P25578); Phosphatidate cytidylyltransferase, mitochondrial (TAM41, P53230); Phosphatidylglycerophosphatase GEP4, mitochondrial (GEP4, P38812); Protein UPS1, mitochondrial (UPS1, Q05776); Mitochondrial distribution and morphology protein 34 (MDM34, P53083); Phosphatidate cytidylyltransferase (CDS1, P38221); Mitochondrial distribution and morphology protein 35 (MDM35, O60200); Maintenance of mitochondrial morphology protein 1 (MMM1, P41800); Mitochondrial distribution and morphology protein 10 (MDM10, P18409); Mitochondrial distribution and morphology protein 12 (MDM12, Q92328); Cardiolipin synthase (CMP-forming) (CRD1, Q07560); lipase Cldp1 (CENPK1137D_3078, N1P9W4); transacylase Taz1p (CENPK1137D_1833, N1NWI7)

Metabolites:
(2E)-Hexadecenoyl-CoA; 1-MLCL(0:0/14:1(9Z)/14:1(9Z)/15:0); 1-palmitoylglycerol 3-phosphate; 2-MLCL(14:1(9Z)/14:1(9Z)/15:0/0:0); CDP-DG(14:1(9Z)/14:1(9Z)); CDP-DG(15:0/27:1(11Z)); CL(14:1(9Z)/14:1(9Z)/15:0/27:1(11Z)); Coenzyme A; Cytidine monophosphate; Cytidine triphosphate; Glycerol 3-phosphate; Glycerone phosphate; Hydrogen Ion; NADP; NADPH; PA(14:1(9Z)/14:1(9Z)); PG(16:0/16:0); PGP(16:0/16:0); Palmityl-CoA; Phosphate; Pyrophosphate; Water

References:
PMID 8196651, PMID 7961476, PMID 15210723, PMID 7476212, PMID 8789261, PMID 9169874, PMID 11544256, PMID 8196765, PMID 24374639, PMID 7608137, PMID 1332308, PMID 8972579, PMID 8203164

Pathway: Cardiolipin Biosynthesis CL(14:1(9Z)/14:1(9Z)/15:0/27:1(11Z)) (SMP0009710, PW010568)